Cardiolipin Biosynthesis CL(16:0/18:0/16:1(9Z)/18:2(9Z,12Z)) (PW323871)

Organism: Mus musculus
Category: Metabolic
Propagated by homology from PW239781

Reactions among these elements
1. Dihydroxyacetone phosphate + NADH => Glycerol 3-phosphate + NAD; catalyst: Glycerol-3-phosphate dehydrogenase [NAD(+)], cytoplasmic (Gpd1)
2. LysoPA(16:0/0:0) + Stearoyl-CoA => PA(16:0/18:0) + Coenzyme A; catalyst: 1-Acyl-sn-glycerol-3-phosphate acyltransferase epsilon (Agpat5)
3. Cytidine triphosphate + PA(16:0/18:0) => Pyrophosphate + CDP-DG(16:0/18:0); catalyst: Phosphatidate cytidylyltransferase 2 (Cds2)
4. CDP-DG(16:0/18:0) + Glycerol 3-phosphate => PGP(16:0/18:0) + Cytidine monophosphate; catalyst: CDP-diacylglycerol--glycerol-3-phosphate 3-phosphatidyltransferase, mitochondrial (Pgs1)

Proteins
Glycerol-3-phosphate dehydrogenase [NAD(+)], cytoplasmic (Gpd1, P13707); Glycerol-3-phosphate dehydrogenase [NAD(+)], cytoplasmic (Gpd1, Q5DTS5); 1-Acyl-sn-glycerol-3-phosphate acyltransferase epsilon (Agpat5, Q9D1E8); 1-acyl-sn-glycerol-3-phosphate acyltransferase epsilon (Agpat5, Q8CGN6); Phosphatidate cytidylyltransferase 2 (Cds2, Q99L43); Phosphatidate cytidylyltransferase 2 (Cds2, Q6NSU1); CDP-diacylglycerol--glycerol-3-phosphate 3-phosphatidyltransferase, mitochondrial (Pgs1, Q8BHF7); CDP-diacylglycerol--glycerol-3-phosphate 3-phosphatidyltransferase, mitochondrial (Pgs1, Q8R4R7); Phosphatidylglycerophosphatase and protein-tyrosine phosphatase 1 (Ptpmt1, Q66GT5); Phosphatidylglycerophosphatase and protein-tyrosine phosphatase 1 (Ptpmt1, Q9D622); Glycerol-3-phosphate acyltransferase; Cardiolipin synthase

Genes in the diagram
Gpam, Crls1

Metabolites
CDP-DG(16:0/18:0); CDP-DG(16:1(9Z)/18:2(9Z,12Z)); Coenzyme A; Cytidine monophosphate; Cytidine triphosphate; Dihydroxyacetone phosphate; Glycerol 3-phosphate; Hydrogen Ion; LysoPA(16:0/0:0); NAD; NADH; PA(16:0/18:0); PG(16:0/16:0); PGP(16:0/18:0); Phosphate; Pyrophosphate; Stearoyl-CoA; Water

Summary
Cardiolipin (CL) is an important component of the inner mitochondrial membrane where it constitutes about 20% of the total lipid composition. It is essential for the optimal function of numerous enzymes that are involved in mitochondrial energy metabolism (Wikipedia). Cardiolipin biosynthesis occurs mainly in the mitochondria, but there also exists an alternative synthesis route for CDP-diacylglycerol that takes place in the endoplasmic reticulum. This second route may supplement this pathway. All membrane-localized enzymes are coloured dark green in the image. First, dihydroxyacetone phosphate (or glycerone phosphate) from glycolysis is used by the cytosolic enzyme glycerol-3-phosphate dehydrogenase [NAD(+)] to synthesize sn-glycerol 3-phosphate. Second, the mitochondrial outer membrane enzyme glycerol-3-phosphate acyltransferase esterifies an acyl-group to the sn-1 position of sn-glycerol 3-phosphate to form 1-acyl-sn-glycerol 3-phosphate (lysophosphatidic acid or LPA). Third, the enzyme 1-acyl-sn-glycerol-3-phosphate acyltransferase converts LPA into phosphatidic acid (PA or 1,2-diacyl-sn-glycerol 3-phosphate) by esterifying an acyl-group to the sn-2 position of the glycerol backbone. PA is then transferred to the inner mitochondrial membrane to continue cardiolipin synthesis. Fourth, magnesium-dependent phosphatidate cytidylyltransferase catalyzes the conversion of PA into CDP-diacylglycerol. Fifth, CDP-diacylglycerol--glycerol-3-phosphate 3-phosphatidyltransferase synthesizes phosphatidylglycerophosphate (PGP). Sixth, phosphatidylglycerophosphatase and protein-tyrosine phosphatase dephosphorylates PGP to form phosphatidylglycerol (PG). Last, cardiolipin synthase catalyzes the synthesis of cardiolipin by transferring a phosphatidyl group from a second CDP-diacylglycerol to PG. It requires a divalent metal cation cofactor.